Cardiolipin Biosynthesis CL(i-13:0/18:2(9Z,11Z)/a-13:0/a-21:0) (SMP0054960, PW055868)

Organism: Homo sapiens
Category: Disease

Summary
Cardiolipin (CL) is an important component of the inner mitochondrial membrane where it constitutes about 20% of the total lipid composition. It is essential for the optimal function of numerous enzymes that are involved in mitochondrial energy metabolism. (Wikipedia) Cardiolipin biosynthesis occurs mainly in the mitochondria, but there also exists an alternative synthesis route for CDP-diacylglycerol that takes place in the endoplasmic reticulum. This second route may supplement this pathway. All membrane-localized enzymes are coloured dark green in the image. First, dihydroxyacetone phosphate (or glycerone phosphate) from glycolysis is used by the cytosolic enzyme glycerol-3-phosphate dehydrogenase [NAD(+)] to synthesize sn-glycerol 3-phosphate. Second, the mitochondrial outer membrane enzyme glycerol-3-phosphate acyltransferase esterifies an acyl-group to the sn-1 position of sn-glycerol 3-phosphate to form 1-acyl-sn-glycerol 3-phosphate (lysophosphatidic acid or LPA). Third, the enzyme 1-acyl-sn-glycerol-3-phosphate acyltransferase converts LPA into phosphatidic acid (PA or 1,2-diacyl-sn-glycerol 3-phosphate) by esterifying an acyl-group to the sn-2 position of the glycerol backbone. PA is then transferred to the inner mitochondrial membrane to continue cardiolipin synthesis. Fourth, magnesium-dependent phosphatidate cytidylyltransferase catalyzes the conversion of PA into CDP-diacylglycerol. Fifth, CDP-diacylglycerol--glycerol-3-phosphate 3-phosphatidyltransferase synthesizes phosphatidylglycerophosphate (PGP). Sixth, phosphatidylglycerophosphatase and protein-tyrosine phosphatase dephosphorylates PGP to form phosphatidylglycerol (PG). Last, cardiolipin synthase catalyzes the synthesis of cardiolipin by transferring a phosphatidyl group from a second CDP-diacylglycerol to PG. It requires a divalent metal cation cofactor. Newly synthesized cardiolipins undergo remodeling, a process carried out by the enzyme tafazzin. A mutated tafazzin gene disrupts this post-synthetic remodeling and causes Barth syndrome (BTHS), an X-linked human disease (PMID: 16973164). BTHS patients seem to lack acyl specificity and consequently, many potential cardiolipin species can exist (PMID: 16226238).

Proteins
Phosphatidate cytidylyltransferase 2 (CDS2, O95674); Cardiolipin synthase (CRLS1, Q9UJA2); CDP-diacylglycerol--glycerol-3-phosphate 3-phosphatidyltransferase, mitochondrial (PGS1, Q32NB8); Glycerol-3-phosphate acyltransferase 1, mitochondrial (GPAM, Q9HCL2); Glycerol-3-phosphate dehydrogenase [NAD(+)], cytoplasmic (GPD1, P21695); Phosphatidylglycerophosphatase and protein-tyrosine phosphatase 1 (PTPMT1, Q8WUK0); 1-acyl-sn-glycerol-3-phosphate acyltransferase epsilon (AGPAT5, Q9NUQ2)

Metabolites
(9Z,11Z)-Octadecadienoyl-CoA; CDP-DG(a-13:0/a-21:0); CDP-DG(i-13:0/18:2(9Z,11Z)); CL(i-13:0/18:2(9Z,11Z)/a-13:0/a-21:0); Coenzyme A; Cytidine monophosphate; Cytidine triphosphate; Dihydroxyacetone phosphate; Glycerol 3-phosphate; Hydrogen Ion; Isotridecanoyl-CoA; LPA(i-13:0/0:0); NAD; NADH; PA(i-13:0/18:2(9Z,11Z)); PG(i-13:0/18:2(9Z,11Z)); PGP(i-13:0/18:2(9Z,11Z)); Phosphate; Pyrophosphate; Water

Reactions and transport
1. NADH + Dihydroxyacetone phosphate + Hydrogen Ion => NAD + Glycerol 3-phosphate; catalysed by Glycerol-3-phosphate dehydrogenase [NAD(+)], cytoplasmic (GPD1)
2. Isotridecanoyl-CoA + Glycerol 3-phosphate => Coenzyme A + LPA(i-13:0/0:0); catalysed by Glycerol-3-phosphate acyltransferase 1, mitochondrial (GPAM)
3. LPA(i-13:0/0:0) + (9Z,11Z)-Octadecadienoyl-CoA => PA(i-13:0/18:2(9Z,11Z)) + Coenzyme A; catalysed by 1-acyl-sn-glycerol-3-phosphate acyltransferase epsilon (AGPAT5)
4. PA(i-13:0/18:2(9Z,11Z)) + Cytidine triphosphate => CDP-DG(i-13:0/18:2(9Z,11Z)) + Pyrophosphate; catalysed by Phosphatidate cytidylyltransferase 2 (CDS2); EC 2.7.7.41
5. CDP-DG(i-13:0/18:2(9Z,11Z)) + Glycerol 3-phosphate => Cytidine monophosphate + PGP(i-13:0/18:2(9Z,11Z)); catalysed by CDP-diacylglycerol--glycerol-3-phosphate 3-phosphatidyltransferase, mitochondrial (PGS1); EC 2.7.8.5
6. Water + PGP(i-13:0/18:2(9Z,11Z)) => PG(i-13:0/18:2(9Z,11Z)) + Phosphate; catalysed by Phosphatidylglycerophosphatase and protein-tyrosine phosphatase 1 (PTPMT1)
7. CDP-DG(a-13:0/a-21:0) + PG(i-13:0/18:2(9Z,11Z)) => Cytidine monophosphate + CL(i-13:0/18:2(9Z,11Z)/a-13:0/a-21:0); catalysed by Cardiolipin synthase (CRLS1)

Linked pathways
Glycolysis via Dihydroxyacetone phosphate

References
PMID 16678169, PMID 21173190, PMID 22409430, PMID 18238778, PMID 16460752, PMID 24549054, PMID 7772607, PMID 14702039, PMID 17974005